A KEGG organism pathway
Organism: Campylobacter concisus ATCC 33237 (Prokaryotes > Bacteria > Campylobacterota > Campylobacter) (part 4 of 5)
The steps and any description are KEGG's general ones. This genome's genes are matched to them by orthology.

Reaction sequence 56:
2) alpha-D-Glucose 6-phosphate <=> D-Glucose 1-phosphate. D-Glucose 1-phosphate <=> alpha-D-Glucose 6-phosphate (R00959, EC 5.4.2.2). Catalysed by phosphomannomutase / phosphoglucomutase: CCON33237_1181.
3) D-Glucose 1-phosphate <=> UDP-glucose. UTP + D-Glucose 1-phosphate <=> Diphosphate + UDP-glucose (R00289, EC 2.7.7.9). Catalysed by UTP--glucose-1-phosphate uridylyltransferase: galU (CCON33237_1356).

Reaction sequence 57 (genes listed for only part of it):
1) GMP <=> Guanosine. GMP + H2O <=> Guanosine + Orthophosphate (R01227, EC 3.1.3.5). Catalysed by 5'/3'-nucleotidase: surE.
2) Guanosine <=> Guanine. Guanosine + Orthophosphate <=> Guanine + alpha-D-Ribose 1-phosphate (R02147, EC 2.4.2.1). Catalysed by purine-nucleoside/S-methyl-5'-thioadenosine phosphorylase / adenosine deaminase: CCON33237_1564.
3) Guanine <=> Xanthine. Reaction R01676. No gene is listed for this step.
4) Xanthine <=> Urate. Reaction R02103 or R02107. No gene is listed for this step.

Reaction sequence 58 (genes listed for only part of it):
1) Sedoheptulose 7-phosphate <=> D-glycero-alpha-D-manno-Heptose 7-phosphate (R09769, EC 5.3.1.28). Catalysed by D-sedoheptulose 7-phosphate isomerase: gmhA.
2) D-glycero-alpha-D-manno-Heptose 7-phosphate <=> D-glycero-alpha-D-manno-Heptose 1,7-bisphosphate. Reaction R09770. No gene is listed for this step.
3) D-glycero-alpha-D-manno-Heptose 1,7-bisphosphate <=> D-glycero-alpha-D-manno-Heptose 1-phosphate. D-glycero-alpha-D-manno-Heptose 1,7-bisphosphate + H2O <=> D-glycero-alpha-D-manno-Heptose 1-phosphate + Orthophosphate (R09771, EC 3.1.3.83). Catalysed by D-glycero-D-manno-heptose 1,7-bisphosphate phosphatase: gmhB.
4) D-glycero-alpha-D-manno-Heptose 1-phosphate <=> GDP-D-glycero-alpha-D-manno-heptose. Reaction R09772. No gene is listed for this step.

Reaction sequence 59 (genes listed for only part of it):
1) UDP-N-acetyl-alpha-D-glucosamine <=> UDP-N-acetyl-2-amino-2-deoxy-D-glucuronate. UDP-N-acetyl-alpha-D-glucosamine + 2 NAD+ + H2O <=> UDP-N-acetyl-2-amino-2-deoxy-D-glucuronate + 2 NADH + 2 H+ (R00421, EC 1.1.1.136). Catalysed by UDP-N-acetyl-D-glucosamine/UDP-N-acetyl-D-galactosamine dehydrogenase: CCON33237_1473.
2) UDP-N-acetyl-2-amino-2-deoxy-D-glucuronate <=> UDP-N-acetyl-D-galactosaminuronic acid. Reaction R08706. No gene is listed for this step.
3) From the substrate of step 1: UDP-N-acetyl-alpha-D-glucosamine <=> UDP-N-acetyl-D-galactosamine. Reaction R00418. No gene is listed for this step.
4) UDP-N-acetyl-D-galactosamine <=> UDP-N-acetyl-D-galactosaminuronic acid. UDP-N-acetyl-D-galactosamine + 2 NAD+ + H2O <=> UDP-N-acetyl-D-galactosaminuronic acid + 2 NADH + 2 H+ (R06894, EC 1.1.1.-). Catalysed by UDP-N-acetyl-D-glucosamine/UDP-N-acetyl-D-galactosamine dehydrogenase: CCON33237_1473.

Reaction sequence 60 (genes listed for only part of it):
1) UDP-N,N'-diacetylbacillosamine <=> 2,4-Diacetamido-2,4,6-trideoxy-D-mannopyranose. Reaction R10187. No gene is listed for this step.
2) 2,4-Diacetamido-2,4,6-trideoxy-D-mannopyranose <=> N,N'-Diacetyllegionaminate. 2,4-Diacetamido-2,4,6-trideoxy-D-mannopyranose + Phosphoenolpyruvate + H2O <=> N,N'-Diacetyllegionaminate + Orthophosphate (R10304, EC 2.5.1.101). Catalysed by N,N'-diacetyllegionaminate synthase: legI (CCON33237_1630).
3) N,N'-Diacetyllegionaminate <=> CMP-N,N'-diacetyllegionaminate. CTP + N,N'-Diacetyllegionaminate <=> CMP-N,N'-diacetyllegionaminate + Diphosphate (R10182, EC 2.7.7.82). Catalysed by CMP-N,N'-diacetyllegionaminic acid synthase: legF (CCON33237_1634).

Further reactions:
- 3-Oxopropanoate <=> 3-Hydroxypropanoate. 3-Hydroxypropanoate + NADP+ <=> 3-Oxopropanoate + NADPH + H+ (R09289, EC 1.1.1.-). Catalysed by 3-hydroxy acid dehydrogenase / malonic semialdehyde reductase: CCON33237_0632.
- 2-Hydroxymuconate <=> gamma-Oxalocrotonate (R03966, EC 5.3.2.6). Catalysed by 4-oxalocrotonate tautomerase: CCON33237_0276, CCON33237_1074.
- 2-Hydroxy-5-methyl-cis,cis-muconate <=> 2-Oxo-5-methyl-cis-muconate (R05389, EC 5.3.2.6). Catalysed by 4-oxalocrotonate tautomerase: CCON33237_0276, CCON33237_1074.
- 2-Oxoglutarate <=> L-Glutamate. L-Glutamate + NADP+ + H2O <=> 2-Oxoglutarate + Ammonia + NADPH + H+ (R00248, EC 1.4.1.4). Catalysed by glutamate dehydrogenase (NADP+): gdhA (CCON33237_0145).
- D-Erythrose 4-phosphate + Glycerone phosphate <=> Sedoheptulose 1,7-bisphosphate. Sedoheptulose 1,7-bisphosphate <=> Glycerone phosphate + D-Erythrose 4-phosphate (R01829, EC 4.1.2.13). Catalysed by fructose-bisphosphate aldolase, class II: fbaA.
- 5'-Methylthioadenosine <=> 5-Methylthio-D-ribose. 5'-Methylthioadenosine + H2O <=> Adenine + 5-Methylthio-D-ribose (R01401, EC 3.2.2.9). Catalysed by adenosylhomocysteine/aminodeoxyfutalosine nucleosidase: pfs.
- 5'-Methylthioadenosine <=> S-Methyl-5-thio-D-ribose 1-phosphate. 5'-Methylthioadenosine + Orthophosphate <=> Adenine + S-Methyl-5-thio-D-ribose 1-phosphate (R01402, EC 2.4.2.28). Catalysed by purine-nucleoside/S-methyl-5'-thioadenosine phosphorylase / adenosine deaminase: CCON33237_1564.
- trans-Anhydromevalonate 5-phosphate <=> Isopentenyl phosphate. trans-Anhydromevalonate 5-phosphate <=> Isopentenyl phosphate + CO2 (R12895, EC 4.1.1.126). Catalysed by flavin prenyltransferase: ubiX (CCON33237_0918).
- D-Glycerate <=> 2-Phospho-D-glycerate. D-Glycerate + ATP <=> 2-Phospho-D-glycerate + ADP (R08572, EC 2.7.1.165). Catalysed by glycerate 2-kinase: garK (CCON33237_1670).
- alpha-D-Glucose 6-phosphate <=> beta-D-Glucose 6-phosphate (R02739, EC 5.3.1.9). Catalysed by glucose-6-phosphate isomerase: pgi.
- 2-Phosphoglycolate <=> Glycolate. 2-Phosphoglycolate + H2O <=> Glycolate + Orthophosphate (R01334, EC 3.1.3.18). Catalysed by phosphoglycolate phosphatase: CCON33237_0309, CCON33237_0792.
- D-Ribulose 1-phosphate <=> Glycerone phosphate. D-Ribulose 1-phosphate <=> Glycerone phosphate + Glycolaldehyde (R12696, EC 4.1.2.17). Catalysed by L-fuculose-phosphate aldolase: CCON33237_0768.
- Demethylmenaquinol <=> Menaquinol. Demethylmenaquinol + S-Adenosyl-L-methionine <=> Menaquinol + S-Adenosyl-L-homocysteine (R09736, EC 2.1.1.163). Catalysed by demethylmenaquinone methyltransferase / 2-methoxy-6-polyprenyl-1,4-benzoquinol methylase: ubiE (CCON33237_1429).
- 4-Hydroxybenzoate + all-trans-Polyprenyl diphosphate <=> 4-Hydroxy-3-polyprenylbenzoate. all-trans-Polyprenyl diphosphate + 4-Hydroxybenzoate <=> 4-Hydroxy-3-polyprenylbenzoate + Diphosphate (R05000, EC 2.5.1.39). Catalysed by 4-hydroxybenzoate polyprenyltransferase: ubiA (CCON33237_0245).
- 4-Hydroxy-3-polyprenylbenzoate <=> 2-Polyprenylphenol. 2-Polyprenylphenol + CO2 <=> 4-Hydroxy-3-polyprenylbenzoate (R04985, EC 4.1.1.98). Catalysed by 4-hydroxy-3-polyprenylbenzoate decarboxylase: menA (CCON33237_0800); flavin prenyltransferase: ubiX.
- 2-Methoxy-6-all-trans-polyprenyl-1,4-benzoquinol <=> 5-Methoxy-2-methyl-3-(all-trans-polyprenyl)benzene-1,4-diol. S-Adenosyl-L-methionine + 2-Methoxy-6-all-trans-polyprenyl-1,4-benzoquinol <=> S-Adenosyl-L-homocysteine + 5-Methoxy-2-methyl-3-(all-trans-polyprenyl)benzene-1,4-diol (R09737, EC 2.1.1.201). Catalysed by demethylmenaquinone methyltransferase / 2-methoxy-6-polyprenyl-1,4-benzoquinol methylase: ubiE.
- Coproporphyrin III <=> Fe-coproporphyrin III. Fe-coproporphyrin III + 2 H+ <=> Coproporphyrin III + Fe2+ (R11329, EC 4.99.1.9). Catalysed by protoporphyrin/coproporphyrin ferrochelatase: hemH.
- Nicotinate D-ribonucleotide <=> Deamino-NAD+. ATP + Nicotinate D-ribonucleotide <=> Diphosphate + Deamino-NAD+ (R03005, EC 2.7.7.18). Catalysed by nicotinate-nucleotide adenylyltransferase: nadD_rsfS (CCON33237_1488).
- Deamino-NAD+ <=> NAD+. ATP + Deamino-NAD+ + Ammonia <=> AMP + Diphosphate + NAD+ (R00189, EC 6.3.1.5). Catalysed by NAD+ synthase: nadE (CCON33237_1287).
- (Z)-But-2-ene-1,2,3-tricarboxylate <=> (2S,3R)-3-Hydroxybutane-1,2,3-tricarboxylate. (2S,3R)-3-Hydroxybutane-1,2,3-tricarboxylate <=> (Z)-But-2-ene-1,2,3-tricarboxylate + H2O (R04425, EC 4.2.1.99). Catalysed by aconitate hydratase 2 / 2-methylisocitrate dehydratase: acnB.
- L-Leucine <=> 4-Methyl-2-oxopentanoate. L-Leucine + 2-Oxoglutarate <=> 4-Methyl-2-oxopentanoate + L-Glutamate (R01090, EC 2.6.1.42). Catalysed by branched-chain amino acid aminotransferase: ilvE.
- Oxaloacetate <=> L-Aspartate. L-Aspartate + 2-Oxoglutarate <=> Oxaloacetate + L-Glutamate (R00355, EC 2.6.1.1). Catalysed by aspartate aminotransferase: aspB.
- Coenzyme M 7-mercaptoheptanoylthreonine-phosphate heterodisulfide <=> Coenzyme B + Coenzyme M. Coenzyme B + Coenzyme M + 2 Reduced ferredoxin + 2 CO2 + 2 H+ <=> Coenzyme M 7-mercaptoheptanoylthreonine-phosphate heterodisulfide + 2 Oxidized ferredoxin + 2 Formate (R11944, EC 1.8.98.6). Catalysed by formate dehydrogenase (coenzyme F420) alpha subunit: fdhH (CCON33237_0536).
- Anthraniloyl-CoA <=> 2-Methylquinolin-4-ol. Anthraniloyl-CoA + 2 Malonyl-CoA <=> 2-Methylquinolin-4-ol + 3 CO2 + 3 CoA (R12049, EC 2.3.1.-). Catalysed by acyl carrier protein: CCON33237_0407, CCON33237_0408, acpP (CCON33237_1570).
- Indoleglycerol phosphate <=> Indole. Indoleglycerol phosphate <=> Indole + D-Glyceraldehyde 3-phosphate (R02340, EC 4.2.1.20). Catalysed by tryptophan synthase alpha chain: trpA; tryptophan synthase beta chain: trpB.
- Hydroxylamine <=> Nitrite. Hydroxylamine + H2O + 4 Ferricytochrome c <=> Nitrite + 4 Ferrocytochrome c + 5 H+ (R10164, EC 1.7.2.6). Catalysed by hydroxylamine dehydrogenase: CCON33237_0583.
- 2-Oxo-3-hydroxy-4-phosphobutanoate <=> O-Phospho-4-hydroxy-L-threonine. O-Phospho-4-hydroxy-L-threonine + 2-Oxoglutarate <=> 2-Oxo-3-hydroxy-4-phosphobutanoate + L-Glutamate (R05085, EC 2.6.1.52). Catalysed by phosphoserine aminotransferase: serC.
- 2-trans,6-trans-Farnesal <=> Farnesoic acid. 2-trans,6-trans-Farnesal + NAD+ + H2O <=> Farnesoic acid + NADH + H+ (R08146, EC 1.2.1.3). Catalysed by aldehyde dehydrogenase (NAD+): aldB (CCON33237_0809).
- Dethiobiotin <=> Biotin. Dethiobiotin + Sulfur donor + 2 S-Adenosyl-L-methionine + 2 e- + 2 H+ <=> Biotin + 2 L-Methionine + 2 5'-Deoxyadenosine (R01078, EC 2.8.1.6). Catalysed by biotin synthase: bioB (CCON33237_1638).
- L-Threonine <=> 2-Oxobutanoate. L-Threonine <=> 2-Oxobutanoate + Ammonia (R00996, EC 4.3.1.19). Catalysed by threonine dehydratase: ilvA (CCON33237_0635).
- S-Adenosyl-L-homocysteine <=> S-Ribosyl-L-homocysteine. S-Adenosyl-L-homocysteine + H2O <=> S-Ribosyl-L-homocysteine + Adenine (R00194, EC 3.2.2.9). Catalysed by adenosylhomocysteine/aminodeoxyfutalosine nucleosidase: pfs.
- S-Ribosyl-L-homocysteine <=> L-Homocysteine. S-Ribosyl-L-homocysteine <=> (S)-4,5-Dihydroxypentane-2,3-dione + L-Homocysteine (R01291, EC 4.4.1.21). Catalysed by S-ribosylhomocysteine lyase: luxS (CCON33237_1846).
- 7,8-Dihydroneopterin 3'-triphosphate <=> 6-Pyruvoyltetrahydropterin. 7,8-Dihydroneopterin 3'-triphosphate <=> 6-Pyruvoyltetrahydropterin + Triphosphate (R04286, EC 4.2.3.12). Catalysed by 6-pyruvoyltetrahydropterin/6-carboxytetrahydropterin synthase: queD.
- L-Serine <=> O-Acetyl-L-serine. L-Serine + Acetyl-CoA <=> O-Acetyl-L-serine + CoA (R00586, EC 2.3.1.30). Catalysed by serine O-acetyltransferase: cysE (CCON33237_0730).
- 6-Amino-6-deoxyfutalosine <=> Futalosine. 6-Amino-6-deoxyfutalosine + H2O <=> Futalosine + Ammonia (R10695, EC 3.5.4.40). Catalysed by aminodeoxyfutalosine deaminase: CCON33237_0519.
- Ammonia <=> L-Glutamine. ATP + L-Glutamate + Ammonia <=> ADP + Orthophosphate + L-Glutamine (R00253, EC 6.3.1.2). Catalysed by glutamine synthetase: glnA (CCON33237_0876).
- (2R)-3-Sulfolactate <=> 3-Sulfopyruvate. (2R)-3-Sulfolactate + NAD+ <=> 3-Sulfopyruvate + NADH + H+ (R07136, EC 1.1.1.37). Catalysed by malate dehydrogenase: mdh.
- 1-Dephospho-KDO2-lipid A <=> 1-PEtN-KDO2-lipid A. Phosphatidylethanolamine + 1-Dephospho-KDO2-lipid A <=> Diacylglycerol + 1-PEtN-KDO2-lipid A (R12202, EC 2.7.8.43). Catalysed by lipid A ethanolaminephosphotransferase: eptC (CCON33237_1243).
- L-Serine <=> Pyruvate. L-Serine <=> Pyruvate + Ammonia (R00220, EC 4.3.1.19). Catalysed by threonine dehydratase: ilvA.
- 3-Aminopropanal <=> beta-Alanine. 3-Aminopropanal + NAD+ + H2O <=> beta-Alanine + NADH + H+ (R00904, EC 1.2.1.3). Catalysed by aldehyde dehydrogenase (NAD+): aldB.
- L-Arginine <=> Agmatine. L-Arginine <=> Agmatine + CO2 (R00566, EC 4.1.1.19). Catalysed by arginine decarboxylase: speA (CCON33237_0914).
- N4-Acetylaminobutanal <=> 4-Acetamidobutanoate. N4-Acetylaminobutanal + NAD+ + H2O <=> 4-Acetamidobutanoate + NADH + H+ (R05050, EC 1.2.1.3). Catalysed by aldehyde dehydrogenase (NAD+): aldB.
- (S)-1-Pyrroline-5-carboxylate <=> L-Proline. L-Proline + NADP+ <=> (S)-1-Pyrroline-5-carboxylate + NADPH + H+ (R01251, EC 1.5.1.2). Catalysed by pyrroline-5-carboxylate reductase: proC (CCON33237_0012).
- (S)-Malate <=> Pyruvate + CO2. (S)-Malate + NADP+ <=> Pyruvate + CO2 + NADPH + H+ (R00216, EC 1.1.1.40). Catalysed by malate dehydrogenase (oxaloacetate-decarboxylating)(NADP+): mez (CCON33237_0343).
- Sulfate <=> Adenylyl sulfate. ATP + Sulfate <=> Diphosphate + Adenylyl sulfate (R00529, EC 2.7.7.4). Catalysed by sulfate adenylyltransferase: sat (CCON33237_1233).
- UDP-alpha-D-galactose <=> UDP-glucose. UDP-glucose <=> UDP-alpha-D-galactose (R00291, EC 5.1.3.2). Catalysed by UDP-glucose 4-epimerase: gne (CCON33237_1476).
- 1-Acyl-sn-glycerol 3-phosphate <=> Phosphatidate. Phosphatidate + CoA <=> 1-Acyl-sn-glycerol 3-phosphate + Acyl-CoA (R02241, EC 2.3.1.51). Catalysed by 1-acyl-sn-glycerol-3-phosphate acyltransferase: plsC (CCON33237_0978).
- 2,5-Dioxopentanoate <=> 2-Oxoglutarate. 2,5-Dioxopentanoate + NADP+ + H2O <=> 2-Oxoglutarate + NADPH + H+ (R00264, EC 1.2.1.3). Catalysed by aldehyde dehydrogenase (NAD+): aldB.
- (S)-1-Pyrroline-5-carboxylate <=> L-Proline. L-Proline + NAD+ <=> (S)-1-Pyrroline-5-carboxylate + NADH + H+ (R01248, EC 1.5.1.2). Catalysed by pyrroline-5-carboxylate reductase: proC.
- Prephenate <=> Phenylpyruvate. Prephenate <=> Phenylpyruvate + H2O + CO2 (R01373, EC 4.2.1.51). Catalysed by chorismate mutase / prephenate dehydratase: pheA.
- Phenylpyruvate <=> L-Phenylalanine. L-Phenylalanine + 2-Oxoglutarate <=> Phenylpyruvate + L-Glutamate (R00694, EC 2.6.1.1, 2.6.1.9). Catalysed by aspartate aminotransferase: aspB; histidinol-phosphate aminotransferase: hisC.
- L-Arogenate <=> L-Phenylalanine. L-Arogenate <=> L-Phenylalanine + H2O + CO2 (R00691, EC 4.2.1.51). Catalysed by chorismate mutase / prephenate dehydratase: pheA.
- D-Glucose 1-phosphate <=> D-Glucose 6-phosphate (R08639, EC 5.4.2.2). Catalysed by phosphomannomutase / phosphoglucomutase: CCON33237_1181.
- Hexadecanoic acid <=> Palmitoyl-CoA. ATP + Hexadecanoic acid + CoA <=> AMP + Palmitoyl-CoA + Diphosphate (R01280, EC 6.2.1.3). Catalysed by long-chain-fatty-acid---CoA ligase: CCON33237_0178.
- Ubiquinone + NADH + H+ => Ubiquinol + NAD+. Ubiquinone + NADH + H+ + 4 H+ <=> Ubiquinol + NAD+ + 4 H+ (R11945, EC 7.1.1.2). Catalysed by NADH-quinone oxidoreductase subunit A: nuoA (CCON33237_0216); NADH-quinone oxidoreductase subunit B: nuoB (CCON33237_0215); NADH-quinone oxidoreductase subunit C: nuoC (CCON33237_0214); NADH-quinone oxidoreductase subunit D: nuoD (CCON33237_0213); NADH-quinone oxidoreductase subunit E: CCON33237_0212; NADH-quinone oxidoreductase subunit F: CCON33237_0211; NADH-quinone oxidoreductase subunit G: nuoG (CCON33237_0210); NADH-quinone oxidoreductase subunit H: nuoH (CCON33237_0209); NADH-quinone oxidoreductase subunit I: nuoI (CCON33237_0208); NADH-quinone oxidoreductase subunit J: nuoJ (CCON33237_0207); NADH-quinone oxidoreductase subunit K: nuoK (CCON33237_0206); NADH-quinone oxidoreductase subunit L: nuoL (CCON33237_0205); NADH-quinone oxidoreductase subunit M: nuoM (CCON33237_0204); NADH-quinone oxidoreductase subunit N: nuoN (CCON33237_0203).
- D-Ribose 5-phosphate <=> 5-Phospho-alpha-D-ribose 1-diphosphate. ATP + D-Ribose 5-phosphate <=> AMP + 5-Phospho-alpha-D-ribose 1-diphosphate (R01049, EC 2.7.6.1). Catalysed by ribose-phosphate pyrophosphokinase: prs (CCON33237_0851).
- Malonyl-[acyl-carrier protein] + Hexadecanoyl-[acp] <=> 3-Oxostearoyl-[acp]. Hexadecanoyl-[acp] + Malonyl-[acyl-carrier protein] <=> 3-Oxostearoyl-[acp] + Acyl-carrier protein + CO2 (R07762, EC 2.3.1.179, 2.3.1.41). Catalysed by 3-oxoacyl-[acyl-carrier-protein] synthase I: CCON33237_0400; 3-oxoacyl-[acyl-carrier-protein] synthase II: CCON33237_0403, fabF.
- 3-Oxostearoyl-[acp] <=> (3R)-3-Hydroxyoctadecanoyl-[acyl-carrier protein]. 3-Oxostearoyl-[acp] + NADPH + H+ <=> (3R)-3-Hydroxyoctadecanoyl-[acyl-carrier protein] + NADP+ (R07763, EC 1.1.1.100). Catalysed by 3-oxoacyl-[acyl-carrier protein] reductase: CCON33237_0402, fabG.
- (3R)-3-Hydroxyoctadecanoyl-[acyl-carrier protein] <=> (2E)-Octadecenoyl-[acp]. (3R)-3-Hydroxyoctadecanoyl-[acyl-carrier protein] <=> (2E)-Octadecenoyl-[acp] + H2O (R07764, EC 2.3.1.-, 4.2.1.-). Catalysed by 3-hydroxyacyl-[acyl-carrier-protein] dehydratase: fabZ.
- (2E)-Octadecenoyl-[acp] <=> Octadecanoyl-[acyl-carrier protein]. (2E)-Octadecenoyl-[acp] + NADH + H+ <=> Octadecanoyl-[acyl-carrier protein] + NAD+ (R07765, EC 1.3.1.9). Catalysed by enoyl-[acyl-carrier protein] reductase I: fabI.
- CoA <=> Acyl-carrier protein. CoA + Apo-[acyl-carrier protein] <=> Adenosine 3',5'-bisphosphate + Acyl-carrier protein (R01625, EC 2.7.8.7, 2.7.8.-). Catalysed by holo-[acyl-carrier protein] synthase: acpS (CCON33237_1142); 4'-phosphopantetheinyl transferase: CCON33237_0398.
- Propanoyl-CoA <=> Propanoyl phosphate. Propanoyl-CoA + Orthophosphate <=> Propanoyl phosphate + CoA (R00921, EC 2.3.1.8). Catalysed by phosphate acetyltransferase: pta.
- Fumarate <=> L-Aspartate. L-Aspartate <=> Fumarate + Ammonia (R00490, EC 4.3.1.1). Catalysed by aspartate ammonia-lyase: aspA (CCON33237_1352).
- L-Glutamate <=> L-Glutamine. L-Glutamine + H2O <=> L-Glutamate + Ammonia (R00256, EC 3.5.1.2, 6.3.5.5). Catalysed by carbamoyl-phosphate synthase large subunit: carB; carbamoyl-phosphate synthase small subunit: carA; phosphoribosylformylglycinamidine synthase subunit PurQ / glutaminase: purQ.
- L-Glutamate <=> D-Glutamate (R00260, EC 5.1.1.3). Catalysed by glutamate racemase: murI (CCON33237_0955).
- (4R)-4-Hydroxy-2-oxoglutarate <=> L-erythro-4-Hydroxyglutamate. L-erythro-4-Hydroxyglutamate + 2-Oxoglutarate <=> (4R)-4-Hydroxy-2-oxoglutarate + L-Glutamate (R05052, EC 2.6.1.1). Catalysed by aspartate aminotransferase: aspB.
- (4R)-4-Hydroxy-2-oxoglutarate <=> L-erythro-4-Hydroxyglutamate. D-Aspartate + (4R)-4-Hydroxy-2-oxoglutarate <=> Oxaloacetate + L-erythro-4-Hydroxyglutamate (R05053, EC 2.6.1.21). Catalysed by D-alanine transaminase: CCON33237_0773.
- Pyridoxine <=> Pyridoxine phosphate. ATP + Pyridoxine <=> ADP + Pyridoxine phosphate (R01909, EC 2.7.1.35). Catalysed by pyridoxine kinase: pdxK (CCON33237_0849).
- Acetaldehyde <=> Acetate. Acetaldehyde + NAD+ + H2O <=> Acetate + NADH + H+ (R00710, EC 1.2.1.3). Catalysed by aldehyde dehydrogenase (NAD+): aldB.
- Pyruvate <=> L-Cysteine. L-Cysteine + H2O <=> Hydrogen sulfide + Pyruvate + Ammonia (R00782, EC 4.4.1.13). Catalysed by cysteine-S-conjugate beta-lyase: metC; cysteine-S-conjugate beta-lyase: CCON33237_1764.
- L-Cystine <=> Thiocysteine. L-Cystine + H2O <=> Pyruvate + Ammonia + Thiocysteine (R02408, EC 4.4.1.13). Catalysed by cysteine-S-conjugate beta-lyase: metC; cysteine-S-conjugate beta-lyase: CCON33237_1764.
- L-Cysteate <=> 3-Sulfopyruvate. L-Cysteate + 2-Oxoglutarate <=> 3-Sulfopyruvate + L-Glutamate (R02433, EC 2.6.1.1). Catalysed by aspartate aminotransferase: aspB.
- Pyruvate <=> D-Alanine. D-Alanine + 2-Oxoglutarate <=> Pyruvate + D-Glutamate (R01148, EC 2.6.1.21). Catalysed by D-alanine transaminase: CCON33237_0773.
- D-Alanine <=> D-Alanyl-D-alanine. ATP + 2 D-Alanine <=> ADP + Orthophosphate + D-Alanyl-D-alanine (R01150, EC 6.3.2.4). Catalysed by D-alanine-D-alanine ligase: ddlA (CCON33237_1058).
- Pyruvate <=> D-Alanine. D-Amino acid + Pyruvate <=> 2-Oxo acid + D-Alanine (R01344, EC 2.6.1.21). Catalysed by D-alanine transaminase: CCON33237_0773.
- 3-Sulfinylpyruvate <=> 3-Sulfino-L-alanine. 3-Sulfino-L-alanine + 2-Oxoglutarate <=> 3-Sulfinylpyruvate + L-Glutamate (R02619, EC 2.6.1.1). Catalysed by aspartate aminotransferase: aspB.
- L-Cysteine + [Enzyme]-cysteine <=> [Enzyme]-S-sulfanylcysteine. [Enzyme]-cysteine + L-Cysteine <=> [Enzyme]-S-sulfanylcysteine + L-Alanine (R07460, EC 2.8.1.7). Catalysed by cysteine desulfurase: iscS (CCON33237_0241).
- Mercaptopyruvate <=> L-Cysteine. L-Cysteine + 2-Oxoglutarate <=> Mercaptopyruvate + Glutamate (R00896, EC 2.6.1.1). Catalysed by aspartate aminotransferase: aspB.
- Phosphoenolpyruvate <=> Pyruvate. Nucleoside triphosphate + Pyruvate <=> NDP + Phosphoenolpyruvate (R02320, EC 2.7.1.40). Catalysed by pyruvate kinase: pykF.
- D-Glutamate <=> D-Glutamine. D-Glutamine + H2O <=> D-Glutamate + Ammonia (R01579, EC 3.5.1.2). Catalysed by phosphoribosylformylglycinamidine synthase subunit PurQ / glutaminase: purQ.
- (S)-Methylmalonate semialdehyde <=> Methylmalonate. (S)-Methylmalonate semialdehyde + NAD+ + H2O <=> Methylmalonate + NADH + H+ (R03869, EC 1.2.1.3). Catalysed by aldehyde dehydrogenase (NAD+): aldB.
- (9Z,12Z,15Z)-Octadecatrienoic acid <=> Phosphatidylcholine. Phosphatidylcholine + H2O <=> 1-Acyl-sn-glycero-3-phosphocholine + (9Z,12Z,15Z)-Octadecatrienoic acid (R07859, EC 3.1.1.4). Catalysed by phospholipase A1/A2: pldA (CCON33237_1672).
- (9Z,12Z,15Z)-Octadecatrienoic acid <=> Phosphatidylcholine. Phosphatidylcholine + H2O <=> 2-Acyl-sn-glycero-3-phosphocholine + (9Z,12Z,15Z)-Octadecatrienoic acid (R07860, EC 3.1.1.32). Catalysed by phospholipase A1/A2: pldA.
- D-Phenylalanine <=> Phenylpyruvate. D-Phenylalanine + H2O + Quinone <=> Phenylpyruvate + Ammonia + Hydroquinone (R01374, EC 1.4.5.1). Catalysed by D-amino-acid dehydrogenase: CCON33237_0244.
- D-Phenylalanine <=> Phenylpyruvate. D-Phenylalanine + 2-Oxoglutarate <=> Phenylpyruvate + D-Glutamate (R01582, EC 2.6.1.21). Catalysed by D-alanine transaminase: CCON33237_0773.
- GTP <=> Guanosine 3'-diphosphate 5'-triphosphate. ATP + GTP <=> AMP + Guanosine 3'-diphosphate 5'-triphosphate (R00429, EC 2.7.6.5). Catalysed by GTP diphosphokinase / guanosine-3',5'-bis(diphosphate) 3'-diphosphatase: spoT (CCON33237_1387).
- Guanosine 3'-diphosphate 5'-triphosphate <=> Guanosine 3',5'-bis(diphosphate). Guanosine 3'-diphosphate 5'-triphosphate + H2O <=> Guanosine 3',5'-bis(diphosphate) + Orthophosphate (R03409, EC 3.6.1.11, 3.6.1.40). Catalysed by exopolyphosphatase / guanosine-5'-triphosphate,3'-diphosphate pyrophosphatase: CCON33237_0970, gppA (CCON33237_1530).
- Guanosine 3',5'-bis(diphosphate) <=> GDP. Guanosine 3',5'-bis(diphosphate) + H2O <=> GDP + Diphosphate (R00336, EC 3.1.7.2). Catalysed by GTP diphosphokinase / guanosine-3',5'-bis(diphosphate) 3'-diphosphatase: spoT.
- GDP <=> GTP. GTP + Pyruvate <=> GDP + Phosphoenolpyruvate (R00430, EC 2.7.1.40). Catalysed by pyruvate kinase: pykF.
- 3',5'-Cyclic GMP <=> GMP. 3',5'-Cyclic GMP + H2O <=> GMP (R01234, EC 3.1.4.17). Catalysed by 3',5'-cyclic-nucleotide phosphodiesterase: CCON33237_1300.
- Guanine <=> GMP. GMP + Diphosphate <=> Guanine + 5-Phospho-alpha-D-ribose 1-diphosphate (R01229, EC 2.4.2.22). Catalysed by xanthine phosphoribosyltransferase: CCON33237_1217.
- Xanthine <=> Xanthosine 5'-phosphate. Xanthosine 5'-phosphate + Diphosphate <=> Xanthine + 5-Phospho-alpha-D-ribose 1-diphosphate (R02142, EC 2.4.2.22). Catalysed by xanthine phosphoribosyltransferase: CCON33237_1217.
- Xanthosine 5'-phosphate <=> Xanthosine. Xanthosine 5'-phosphate + H2O <=> Xanthosine + Orthophosphate (R02719, EC 3.1.3.5). Catalysed by 5'/3'-nucleotidase: surE.
- dGTP <=> dGMP. dGTP + H2O <=> dGMP + Diphosphate (R01855, EC 3.6.1.-). Catalysed by XTP/dITP diphosphohydrolase: CCON33237_0312.
- Deoxyguanosine <=> dGMP. dGMP + H2O <=> Deoxyguanosine + Orthophosphate (R01968, EC 3.1.3.5). Catalysed by 5'/3'-nucleotidase: surE.
- GTP <=> dGTP. GTP + Formate <=> dGTP + CO2 + H2O (R11633, EC 1.1.98.6). Catalysed by ribonucleoside-triphosphate reductase (formate): nrdD2 (CCON33237_1813).
- Folinic acid <=> 5,10-Methenyltetrahydrofolate. ATP + Folinic acid + H+ <=> ADP + Orthophosphate + 5,10-Methenyltetrahydrofolate (R02301, EC 6.3.3.2). Catalysed by 5-formyltetrahydrofolate cyclo-ligase: CCON33237_1136.
- Tetrahydrofolate <=> 10-Formyltetrahydrofolate. L-Methionyl-tRNA + 10-Formyltetrahydrofolate <=> Tetrahydrofolate + N-Formylmethionyl-tRNA (R03940, EC 2.1.2.9). Catalysed by methionyl-tRNA formyltransferase: fmt (CCON33237_0445), CCON33237_1629.
- Tetrahydrofolate <=> 5,10-Methenyltetrahydrofolate. 5'-Phosphoribosylglycinamide + 5,10-Methenyltetrahydrofolate + H2O <=> 5'-Phosphoribosyl-N-formylglycinamide + Tetrahydrofolate (R04326, EC 2.1.2.2). Catalysed by phosphoribosylglycinamide formyltransferase 1: purN.
- L-Methionine <=> Methanethiol. O-Acetyl-L-homoserine + Methanethiol <=> L-Methionine + Acetate (R00651, EC 2.5.1.49). Catalysed by O-acetylhomoserine (thiol)-lyase: metY (CCON33237_0790).
- Hydrogen sulfide <=> Thiosulfate. Thiosulfate + Menaquinol <=> Sulfite + Hydrogen sulfide + Menaquinone (R10149, EC 1.8.5.5). Catalysed by thiosulfate reductase / polysulfide reductase chain A: CCON33237_1350.
- Adenylyl sulfate <=> P1,P4-Bis(5'-adenosyl)tetraphosphate. Adenylyl sulfate + ATP <=> Sulfate + P1,P4-Bis(5'-adenosyl)tetraphosphate (R01618, EC 2.7.7.53). Catalysed by ATP adenylyltransferase: CCON33237_1019.
- Adenosine <=> Adenine. Adenosine + Orthophosphate <=> Adenine + alpha-D-Ribose 1-phosphate (R01561, EC 2.4.2.1). Catalysed by purine-nucleoside/S-methyl-5'-thioadenosine phosphorylase / adenosine deaminase: CCON33237_1564.
- AMP <=> Adenine. AMP + Diphosphate <=> Adenine + 5-Phospho-alpha-D-ribose 1-diphosphate (R00190, EC 2.4.2.7). Catalysed by adenine phosphoribosyltransferase: apt (CCON33237_0589).
- P1,P4-Bis(5'-adenosyl)tetraphosphate <=> ADP. ADP + ATP <=> Orthophosphate + P1,P4-Bis(5'-adenosyl)tetraphosphate (R00126, EC 2.7.7.53). Catalysed by ATP adenylyltransferase: CCON33237_1019.
- 3',5'-Cyclic AMP <=> AMP. 3',5'-Cyclic AMP + H2O <=> AMP (R00191, EC 3.1.4.17). Catalysed by 3',5'-cyclic-nucleotide phosphodiesterase: CCON33237_1300.
- dATP <=> dADP. dATP + Pyruvate <=> dADP + Phosphoenolpyruvate (R01138, EC 2.7.1.40). Catalysed by pyruvate kinase: pykF.
- dADP <=> dAMP. ATP + dAMP <=> ADP + dADP (R01547, EC 2.7.4.3). Catalysed by adenylate kinase: adk.
- dAMP <=> Deoxyadenosine. dAMP + H2O <=> Deoxyadenosine + Orthophosphate (R02088, EC 3.1.3.5). Catalysed by 5'/3'-nucleotidase: surE.
- ATP <=> dATP. ATP + Formate <=> dATP + CO2 + H2O (R11634, EC 1.1.98.6). Catalysed by ribonucleoside-triphosphate reductase (formate): nrdD2.
- 1-(5'-Phosphoribosyl)-5-amino-4-imidazolecarboxamide <=> 5-Amino-4-imidazolecarboxyamide. 1-(5'-Phosphoribosyl)-5-amino-4-imidazolecarboxamide + Diphosphate <=> 5-Amino-4-imidazolecarboxyamide + 5-Phospho-alpha-D-ribose 1-diphosphate (R04378, EC 2.4.2.7). Catalysed by adenine phosphoribosyltransferase: apt.
- Dimethylallyl diphosphate <=> tRNA containing 6-isopentenyladenosine. Dimethylallyl diphosphate + tRNA adenine <=> Diphosphate + tRNA containing 6-isopentenyladenosine (R01122, EC 2.5.1.75). Catalysed by tRNA dimethylallyltransferase: miaA (CCON33237_0243).
- D-Fructose 1-phosphate <=> Glycerone phosphate. D-Fructose 1-phosphate <=> Glycerone phosphate + D-Glyceraldehyde (R02568, EC 4.1.2.13). Catalysed by fructose-bisphosphate aldolase, class II: fbaA.
- CTP <=> CMP. CTP + H2O <=> CMP + Diphosphate (R00515, EC 3.6.1.-). Catalysed by nucleoside triphosphate pyrophosphatase: maf (CCON33237_1240).
- CMP <=> Cytidine. CMP + H2O <=> Cytidine + Orthophosphate (R00511, EC 3.1.3.5). Catalysed by 5'/3'-nucleotidase: surE.
- dCTP <=> dUTP. dCTP + H2O <=> dUTP + Ammonia (R02325, EC 3.5.4.13). Catalysed by dCTP deaminase: dcd (CCON33237_1625).
- dUDP <=> dUMP. ATP + dUMP <=> ADP + dUDP (R02098, EC 2.7.4.9). Catalysed by dTMP kinase: tmk.
- dUTP <=> UTP. UTP + Formate <=> dUTP + CO2 + H2O (R11635, EC 1.1.98.6). Catalysed by ribonucleoside-triphosphate reductase (formate): nrdD2.
- CTP <=> dCTP. CTP + Formate <=> dCTP + CO2 + H2O (R11636, EC 1.1.98.6). Catalysed by ribonucleoside-triphosphate reductase (formate): nrdD2.
- D-Lysine <=> 6-Amino-2-oxohexanoate. D-Lysine + 2-Oxo acid <=> 6-Amino-2-oxohexanoate + D-Amino acid (R02851, EC 2.6.1.21). Catalysed by D-alanine transaminase: CCON33237_0773.
- L-Serine <=> 5,10-Methylenetetrahydromethanopterin. L-Serine + 5,6,7,8-Tetrahydromethanopterin <=> 5,10-Methylenetetrahydromethanopterin + Glycine + H2O (R09099, EC 2.1.2.1). Catalysed by glycine hydroxymethyltransferase: glyA.
- Chitobiose <=> N-Acetyl-D-glucosamine. Chitobiose + H2O <=> 2 N-Acetyl-D-glucosamine (R00022, EC 3.2.1.52). Catalysed by beta-N-acetylhexosaminidase: CCON33237_1032.

Name of this pathway: Metabolic pathways - Campylobacter concisus ATCC 33237
KEGG pathway ccoc01100
